AGORA2 Streptococcus pneumoniae PCS70012: Glycolysis/gluconeogenesis
Organism: Streptococcus pneumoniae PCS70012
30 reactions and 31 genes.

1. 6-phospho-beta-glucosidase (6PHBG), EC 3.2.1.86
   H2O + Salicin 6-phosphate => 2-(Hydroxymethyl)phenol + D-Glucose 6-phosphate  (cytosol)
   Genes: PCS70012_RS08690 or PCS70012_RS10555 or PCS70012_RS09375
   MetaNetX MNXR68225

2. alpha-D-Glucose 6-phosphate ketol-isomerase (G6PI), EC 5.3.1.9
   D-Glucose 6-phosphate <=> beta-D-glucose 6-phosphate  (cytosol)
   Genes: PCS70012_RS13950
   MetaNetX MNXR69084

3. beta-D-Glucose 6-phosphate ketol-isomerase (G6PI3), EC 5.3.1.9
   beta-D-glucose 6-phosphate <=> D-Fructose 6-phosphate  (cytosol)
   Genes: PCS70012_RS13950
   MetaNetX MNXR82946

4. Phosphofructokinase (PFK), EC 2.7.1.11
   ATP + D-Fructose 6-phosphate => ADP + D-Fructose 1,6-bisphosphate + H+  (cytosol)
   Genes: 1159085.3.955_22.peg
   MetaNetX MNXR102507

5. Fructose-Bisphosphate Aldolase (FBA), EC 4.1.2.13
   D-Fructose 1,6-bisphosphate <=> Dihydroxyacetone phosphate + Glyceraldehyde 3-phosphate  (cytosol)
   Genes: 1159085.3.1241_5.peg
   Rhea 14732; KEGG R01068; MetaNetX MNXR99459

6. Triose-Phosphate Isomerase (TPI), EC 5.3.1.1
   Dihydroxyacetone phosphate <=> Glyceraldehyde 3-phosphate  (cytosol)
   Genes: 1159085.3.323_45.peg
   KEGG R01015; MetaNetX MNXR104918

7. glyceraldehyde-3-phosphate dehydrogenase (NADP+) irreversible (D_GLY3PRi)
   Glyceraldehyde 3-phosphate + H2O + NADP+ => 3-Phospho-D-glycerate + 2 H+ + NADPH  (cytosol)
   Genes: PCS70012_RS06775

8. Phosphoglycerate Kinase (PGK), EC 2.7.2.3
   3-Phospho-D-glycerate + ATP <=> 3-Phospho-D-glyceroyl phosphate + ADP  (cytosol)
   Genes: 1159085.3.1337_30.peg
   Rhea 14804; KEGG R01512; MetaNetX MNXR102538

9. Glyceraldehyde-3-Phosphate Dehydrogenase (GAPD), EC 1.2.1.12, 1.2.1.59
   Glyceraldehyde 3-phosphate + NAD+ + phosphate <=> 3-Phospho-D-glyceroyl phosphate + H+ + NADH  (cytosol)
   Genes: 1159085.3.1949_11.peg
   Rhea 10303; KEGG R01061; MetaNetX MNXR100040

10. D-Glyceraldehyde-3-phosphate:NADP+ oxidoreductase(phosphorylating) (GAPD_NADP), EC 1.2.1.13, 1.2.1.59
   Glyceraldehyde 3-phosphate + NADP+ + phosphate <=> 3-Phospho-D-glyceroyl phosphate + H+ + NADPH  (cytosol)
   Genes: 1159085.3.729_12.peg
   MetaNetX MNXR50925

11. Phosphoglycerate Mutase (PGM), EC 5.4.2.1, 5.4.2.11, 5.4.2.12
   D-Glycerate 2-phosphate <=> 3-Phospho-D-glycerate  (cytosol)
   Genes: 1159085.3.239_33.peg
   Rhea 15904; KEGG R01518; MetaNetX MNXR102547

12. Glucose-6-Phosphate Isomerase (PGI), EC 5.3.1.9
   D-Glucose 6-phosphate <=> D-Fructose 6-phosphate  (cytosol)
   Genes: 1159085.3.2188_27.peg
   MetaNetX MNXR102535

13. Phosphoglucomutase (PGMT), EC 5.4.2.2, 5.4.2.5, 5.4.2.8
   D-Glucose 1-phosphate <=> D-Glucose 6-phosphate  (cytosol)
   Genes: PCS70012_RS05225
   KEGG R08639; MetaNetX MNXR102548

14. Salicin 6 phosphate glucohydrolase (6PHBG2), EC 3.2.1.86
   H2O + Salicin 6-phosphate => 2-(Hydroxymethyl)phenol + beta-D-glucose 6-phosphate  (cytosol)
   Genes: PCS70012_RS08690 or PCS70012_RS10555 or PCS70012_RS09375
   MetaNetX MNXR54928

15. Arbutin 6-phosphate glucohydrolase (AB6PGH), EC 3.2.1.86
   Arbutin 6-phosphate + H2O => D-Glucose 6-phosphate + Hydroquinone  (cytosol)
   Genes: PCS70012_RS08690 or PCS70012_RS10555 or PCS70012_RS09375
   MetaNetX MNXR80352

16. Arbutin 6-phosphate glucohydrolase (AB6PGH2), EC 3.2.1.86
   Arbutin 6-phosphate + H2O => beta-D-glucose 6-phosphate + Hydroquinone  (cytosol)
   Genes: PCS70012_RS09375 or PCS70012_RS08690 or PCS70012_RS10555
   MetaNetX MNXR79708

17. Acetyl Coenzyme A Synthetase (ACS), EC 6.2.1.1
   Acetate + ATP + CoA => Acetyl-CoA + AMP + Diphosphate  (cytosol)
   Rhea 23179; KEGG R00235; MetaNetX MNXR95413

18. pyruvate dehydrogenase (dihydrolipoamide) reversible (PDHbr), EC 2.3.1.12
   S-Acetyldihydrolipoamide + CoA <=> Acetyl-CoA + dihydrolipoamide  (cytosol)
   Genes: PCS70012_RS06660
   MetaNetX MNXR55828

19. pyruvate dehydrogenase (dihydrolipoamide dehydrogenase) (PDHc), EC 1.8.1.4
   dihydrolipoamide + NAD+ => H+ + lipoamide + NADH  (cytosol)
   Genes: PCS70012_RS06665 or PCS70012_RS04770
   MetaNetX MNXR55548

20. alcohol dehydrogenase (ethanol) (ALCD2x), EC 1.1.1.1, 1.1.1.71
   Ethanol + NAD+ <=> Acetaldehyde + H+ + NADH  (cytosol)
   Genes: PCS70012_RS14180 or PCS70012_RS10620 or PCS70012_RS12775 or PCS70012_RS03540
   Rhea 25293; KEGG R00754; MetaNetX MNXR95725

21. 6-phospho-beta-glucosidase (BGLA1), EC 3.2.1.86
   6-Phospho-beta-D-glucosyl-(1,4)-D-glucose + H2O => D-Glucose 6-phosphate + D-glucose  (cytosol)
   Genes: PCS70012_RS10555 or PCS70012_RS08690 or PCS70012_RS09375
   MetaNetX MNXR93692

22. aldose 1-epimerase (glucose), reversible (GALM1r), EC 5.1.3.3
   beta D-glucose <=> D-glucose  (cytosol)
   Genes: PCS70012_RS11635
   MetaNetX MNXR93728

23. Hexokinase (D-Glucose:ATP) (HEX1), EC 2.7.1.1, 2.7.1.2
   ATP + D-glucose => ADP + D-Glucose 6-phosphate + H+  (cytosol)
   Genes: PCS70012_RS08955
   Rhea 17828; KEGG R00299; MetaNetX MNXR100612

24. Enolase (ENO), EC 4.2.1.11
   D-Glycerate 2-phosphate <=> H2O + Phosphoenolpyruvate  (cytosol)
   Genes: 1159085.3.721_3.peg
   Rhea 10167; KEGG R00658; MetaNetX MNXR97932

25. Pyruvate Kinase (PYK), EC 2.7.1.40
   ADP + H+ + Phosphoenolpyruvate => ATP + Pyruvate  (cytosol)
   Genes: 1159085.3.954_36.peg
   Rhea 18160; KEGG R00200; MetaNetX MNXR103371

26. L-Lactate Dehydrogenase (LDH_L), EC 1.1.1.27
   L-lactate + NAD+ <=> H+ + NADH + Pyruvate  (cytosol)
   Genes: PCS70012_RS06415
   Rhea 23447; KEGG R00703; MetaNetX MNXR101040

27. fructose-1-phosphate kinase (FRUK), EC 2.7.1.56
   ATP + D-Fructose 1-phosphate => ADP + D-Fructose 1,6-bisphosphate + H+  (cytosol)
   Genes: PCS70012_RS06540 and PCS70012_RS08015
   MetaNetX MNXR2301

28. glucose-1-phosphate adenylyltransferase (GLGC), EC 2.7.7.27
   ATP + D-Glucose 1-phosphate + H+ => ADP alpha-D-glucoside(2-) + Diphosphate  (cytosol)
   Genes: PCS70012_RS06760 and PCS70012_RS06765
   MetaNetX MNXR33815

29. ATPD-glucose 6-phosphotransferase (HEXb), EC 2.7.1.1
   ATP + beta D-glucose => ADP + beta-D-glucose 6-phosphate + H+  (cytosol)
   Genes: PCS70012_RS08955
   MetaNetX MNXR5673

30. Phosphofructokinase (PFK_2), EC 2.7.1.11
   ATP + D-Tagatose 6-phosphate => ADP + H+ + D-Tagatose 1,6-biphosphate  (cytosol)
   Genes: (PCS70012_RS06540 and PCS70012_RS08015) or PCS70012_RS07905
   MetaNetX MNXR4173

Genes: PCS70012_RS08690, PCS70012_RS10555, PCS70012_RS09375, PCS70012_RS14180, PCS70012_RS10620, PCS70012_RS12775, PCS70012_RS03540, PCS70012_RS06775, 1159085.3.721_3.peg, 1159085.3.1241_5.peg, PCS70012_RS06540, PCS70012_RS08015, PCS70012_RS13950, PCS70012_RS11635, 1159085.3.1949_11.peg, 1159085.3.729_12.peg, PCS70012_RS06760, PCS70012_RS06765, PCS70012_RS08955, PCS70012_RS06415, PCS70012_RS06660, PCS70012_RS06665, PCS70012_RS04770, 1159085.3.955_22.peg, PCS70012_RS07905, 1159085.3.2188_27.peg, 1159085.3.1337_30.peg, 1159085.3.239_33.peg, PCS70012_RS05225, 1159085.3.954_36.peg, 1159085.3.323_45.peg